Phosphatidylinositol phosphate metabolism in Homo sapiens
Subsystem of blankName (saracardoso/Metabolic_Models), a genome-scale metabolic model of Homo sapiens. It holds 8 reactions and 9 genes.

- H2O + phosphatidylinositol-4,5-bisphosphate → 1-phosphatidyl-1D-myo-inositol-5-phosphate + Pi in the nucleus. Phosphatidylinositol-3,4-Bisphosphate 4-Phosphatase (EC 3.1.3.66), no gene assigned. PMID 11756679, 7556092, 7567999, 9295334, 9356448. Closed in the default model.
- 1-phosphatidyl-1D-myo-inositol-5-phosphate + H2O → PI pool + Pi in the nucleus. Phosphatidylinositol-3,4,5-Trisphosphate 3-Phosphatase (EC 3.1.3.67), no gene assigned. PMID 7556092, 9367831. Closed in the default model.
- H2O + PI pool → H+ + inositol + phosphatidate-LD-PI pool in the cytosol. Phospholipase D (EC 3.1.4.4), encoded by PLD2. PMID 3135804.
- H2O + PI pool → H+ + inositol + phosphatidate-LD-PI pool in the endoplasmic reticulum. Phospholipase D (EC 3.1.4.4), encoded by PLD1. PMID 3135804.
- H2O + phosphatidylinositol-4,5-bisphosphate ⇌ Pi + 1-phosphatidyl-1D-myo-inositol-5-phosphate in the mitochondria. Phosphatidylinositol-3,4-Bisphosphate 4-Phosphatase (EC 3.1.3.66), encoded by OXSM. PMID 11756679, 7556092, 7567999, 9295334, 9356448.
- ATP + 1-phosphatidyl-1D-myo-inositol-5-phosphate → ADP + H+ + phosphatidylinositol-4,5-bisphosphate in the mitochondria. 1-Phosphatidylinositol 4-Kinase (EC 2.7.1.67), encoded by PI4KB or PI4KA. PMID 10358929, 11493657, 7961848, 9211928.
- ATP + phosphatidylinositol-3,5-bisphosphate → ADP + H+ + phosphatidylinositol-3,4,5-trisphosphate in the endoplasmic reticulum. 1-Phosphatidylinositol-4-Phosphate 5-Kinase (EC 2.7.1.68), encoded by PIP4K2A or PIP4K2C or PIP4K2B. PMID 10231032, 10358929, 11493657, 9211928.
- H2O + phosphatidylinositol-3,4,5-trisphosphate ⇌ phosphatidylinositol-3,5-bisphosphate + Pi in the endoplasmic reticulum. Phosphatidylinositol-3,4,5-Trisphosphate 3-Phosphatase (EC 3.1.3.67), encoded by TPTE2. PMID 7556092.